AGORA2 Escherichia coli 10 0833: Fluorobenzoate degradation
Organism: Escherichia coli 10 0833
3 reactions and 1 gene.

- 3-Fluorocyclohexadiene-cis,cis-1,2-diol-1-carboxylate + NAD+ => 3-Fluorocatechol + CO2 + NADH in the cytosol. 3-fluorocyclohexadiene-cis,cis-1,2-diol-1-carboxylate:NAD+oxidoreductase (decarboxylating), encoded by WP_000347633.1.
- 4-Fluorocyclohexadiene-cis,cis-1,2-diol-1-carboxylate + NAD+ <=> 4-Fluorocatechol + CO2 + NADH in the cytosol. 4-fluorocyclohexadiene-cis,cis-1,2-diol-1-carboxylate:NAD+oxidoreductase (decarboxylating), encoded by WP_000347633.1.
- 5-Fluorocyclohexadiene-cis,cis-1,2-diol-1-carboxylate + NAD+ <=> 4-Fluorocatechol + CO2 + NADH in the cytosol. 5-Fluorocyclohexadiene-cis,cis-1,2-diol-1-carboxylate:NAD+oxidoreductase (decarboxylating), encoded by WP_000347633.1.